One subsystem of Oxford Tomato Core Model (nadinetoepfer/mmon-gcm), a genome-scale metabolic model of an organism or community that the file does not name: 4 reactions.

1. PROPCOASYN-RXN:NIL, EC 1.3.99.3
   NAD + PROPIONYL-COA → ACRYLYL-COA + NADH + H+  (peroxisome)

2. RXN-6383:NIL, EC 4.2.1.17
   3-HYDROXY-PROPIONYL-COA ⇌ ACRYLYL-COA + H2O + 4 H+  (peroxisome)

3. RXN-6384:NIL, EC 3.1.2.4
   3-HYDROXY-PROPIONYL-COA + H2O → 5 H+ + CO-A + 3-HYDROXY-PROPIONATE  (peroxisome)

4. 3-HYDROXYPROPIONATE-DEHYDROGENASE-RXN:NIL, EC 1.1.1.59
   3-HYDROXY-PROPIONATE + NAD → MALONATE-S-ALD + H+ + NADH  (mitochondrion)

Subsystem: &amp